Glycolysis / Gluconeogenesis in Acinetobacter baumannii (strain ACICU)
Subsystem of Path2Models BMID000000140255, a genome-scale metabolic model of Acinetobacter baumannii (strain ACICU). It holds 37 reactions and 83 genes.
The model assigns no subsystems; reactions are grouped by the KEGG pathway of their KEGG reaction, so a group may be only a fragment of its pathway. Arrows are two-way because the pipeline did not curate directions.

- D-fructofuranose 1,6-bisphosphate(4-) <=> D-glyceraldehyde 3-phosphate + glycerone phosphate in the intracellular. D-fructose-1,6-bisphosphate D-glyceraldehyde-3-phosphate-lyase (glycerone-phosphate-forming) (EC 4.1.2.13), encoded by ACICU_01592 or MetaCyc_GI27_1630_MONOMER.
- H(+) + NADH(2-) + 3-phosphonato-D-glyceroyl phosphate(4-) <=> D-glyceraldehyde 3-phosphate + NAD(+) + phosphate in the intracellular. D-glyceraldehyde-3-phosphate:NAD+ oxidoreductase (phosphorylating) (EC 1.2.1.12, 1.2.1.13, 1.2.1.59), encoded by ACICU_01155 or ACICU_02779 or MetaCyc_GI27_1190_MONOMER or MetaCyc_GI27_2826_MONOMER.
- glycerone phosphate <=> D-glyceraldehyde 3-phosphate in the intracellular. D-glyceraldehyde-3-phosphate aldose-ketose-isomerase (EC 5.3.1.1), encoded by ACICU_00346 or MetaCyc_GI27_362_MONOMER.
- H(+) + 3-phosphonato-D-glyceroyl phosphate(4-) + NADPH <=> NADP(+) + D-glyceraldehyde 3-phosphate + phosphate in the intracellular. D-glyceraldehyde-3-phosphate:NADP+ oxidoreductase (phosphorylating) (EC 1.2.1.13, 1.2.1.59), encoded by ACICU_01155 or ACICU_02779 or MetaCyc_GI27_1190_MONOMER or MetaCyc_GI27_2826_MONOMER.
- H2O + NADP(+) + D-glyceraldehyde 3-phosphate <=> 2 H(+) + 3-phospho-D-glycerate + NADPH in the intracellular. D-glyceraldehyde 3-phosphate:NADP+ oxidoreductase (EC 1.2.1.9), encoded by MetaCyc_GI27_1190_MONOMER or MetaCyc_GI27_2826_MONOMER.
- 3-phospho-D-glycerate <=> 2-phospho-D-glycerate in the intracellular. 2-Phospho-D-glycerate 2,3-phosphomutase (EC 5.4.2.1, 5.4.2.4), encoded by ACICU_00255 or ACICU_01946 or MetaCyc_GI27_266_MONOMER.
- H2O + phosphoenolpyruvate <=> 2-phospho-D-glycerate in the intracellular. 2-phospho-D-glycerate hydro-lyase (phosphoenolpyruvate-forming) (EC 4.2.1.11), encoded by ACICU_02007 or MetaCyc_GI27_2045_MONOMER.
- 3-phosphonato-D-glyceroyl phosphate(4-) + ADP <=> 3-phospho-D-glycerate + ATP in the intracellular. ATP:3-phospho-D-glycerate 1-phosphotransferase (EC 2.7.2.3), encoded by ACICU_01590 or MetaCyc_GI27_1628_MONOMER.
- H2O + NADP(+) + acetaldehyde <=> 2 H(+) + acetate + NADPH in the intracellular. Acetaldehyde:NADP+ oxidoreductase (EC 1.2.1.3, 1.2.1.4, 1.2.1.5), encoded by ACICU_01364 or ACICU_02298.
- H2O + acetaldehyde + NAD(+) <=> 2 H(+) + NADH(2-) + acetate in the intracellular. Acetaldehyde:NAD+ oxidoreductase (EC 1.17.1.4, 1.2.1.18, 1.2.1.19, 1.2.1.21, 1.2.1.22, 1.2.1.24, 1.2.1.28, 1.2.1.3, 1.2.1.31, 1.2.1.32, 1.2.1.36, 1.2.1.39, 1.2.1.41, 1.2.1.46, 1.2.1.47, 1.2.1.48, 1.2.1.5, 1.2.1.69, 1.2.1.8, 1.5.1.12), encoded by ACICU_01364 or ACICU_02298 or MetaCyc_GI27_134_MONOMER or MetaCyc_GI27_480_MONOMER or MetaCyc_GI27_519_MONOMER or MetaCyc_GI27_838_MONOMER or MetaCyc_GI27_951_MONOMER or MetaCyc_GI27_1168_MONOMER or MetaCyc_GI27_1173_MONOMER or MetaCyc_GI27_1369_MONOMER or MetaCyc_GI27_1372_MONOMER or MetaCyc_GI27_1401_MONOMER or MetaCyc_GI27_1405_MONOMER or MetaCyc_GI27_1406_MONOMER or MetaCyc_GI27_1925_MONOMER or MetaCyc_GI27_1975_MONOMER or MetaCyc_GI27_1987_MONOMER or MetaCyc_GI27_2002_MONOMER or MetaCyc_GI27_2336_MONOMER or MetaCyc_GI27_2476_MONOMER or MetaCyc_GI27_2655_MONOMER or MetaCyc_GI27_2661_MONOMER or MetaCyc_GI27_2705_MONOMER or MetaCyc_GI27_3399_MONOMER or MetaCyc_GI27_3550_MONOMER.
- diphosphate(3-) + AMP + acetyl-CoA(4-) <=> CoA + acetate + ATP in the intracellular. Acetate:CoA ligase (AMP-forming) (EC 6.2.1.1), encoded by ACICU_00131 or ACICU_02347 or ACICU_03505.
- CoA + acetate + ATP <=> acetyl-CoA(4-) + ADP + phosphate in the intracellular. Acetate:CoA ligase (ADP-forming) (EC 6.2.1.13), encoded by ACICU_00131 or ACICU_02347 or ACICU_03505.
- dihydrolipoylprotein + acetyl-CoA(4-) <=> CoA + [Dihydrolipoyllysine-residue acetyltransferase] S-acetyldihydrolipoyllysine in the intracellular. acetyl-CoA:enzyme N6-(dihydrolipoyl)lysine S-acetyltransferase (EC 2.3.1.12), encoded by ACICU_01737 or ACICU_03524 or ACICU_01735 or ACICU_01736 or ACICU_01738 or ACICU_02656 or ACICU_02953 or ACICU_03185 or ACICU_03525.
- H(+) + [Dihydrolipoyllysine-residue acetyltransferase] S-acetyldihydrolipoyllysine + Thiamine diphosphate <=> 2-Hydroxyethyl-ThPP + Enzyme N6-(lipoyl)lysine in the intracellular. R03270 (EC 1.2.4.1), encoded by ACICU_01735 or ACICU_01736 or ACICU_03525 or ACICU_01737 or ACICU_01738 or ACICU_02656 or ACICU_02953 or ACICU_03185 or ACICU_03524.
- H(+) + acetaldehyde + Thiamine diphosphate <=> 2-Hydroxyethyl-ThPP in the intracellular. R00755 (EC 4.1.1.1), encoded by ACICU_02656.
- H(+) + H(+) + pyruvate + Thiamine diphosphate <=> CO(2) + 2-Hydroxyethyl-ThPP in the intracellular. pyruvate:thiamin diphosphate acetaldehydetransferase (decarboxylating) (EC 1.2.4.1, 2.2.1.6, 4.1.1.1), encoded by ACICU_02656 or ACICU_01735 or ACICU_01736 or ACICU_03525 or ACICU_00551 or ACICU_00552 or ACICU_00919 or ACICU_01737 or ACICU_01738 or ACICU_02953 or ACICU_03185 or ACICU_03524 or MetaCyc_GI27_1773_MONOMER or MetaCyc_GI27_1774_MONOMER or MetaCyc_GI27_1776_MONOMER or MetaCyc_GI27_2703_MONOMER or MetaCyc_GI27_3599_MONOMER.
- H(+) + oxaloacetate + GTP <=> CO(2) + GDP(2-) + phosphoenolpyruvate in the intracellular. GTP:oxaloacetate carboxy-lyase (adding GTP;phosphoenolpyruvate-forming) (EC 4.1.1.32), encoded by ACICU_02913 or ACICU_03649 or MetaCyc_GI27_2962_MONOMER or MetaCyc_GI27_3723_MONOMER.
- H(+) + CO(2) + phosphoenolpyruvate + IDP <=> ITP(3-) + oxaloacetate in the intracellular. ITP:oxaloacetate carboxy-lyase (adding ITP; phosphoenolpyruvate-forming) (EC 4.1.1.32, 4.1.1.49), encoded by ACICU_02913 or ACICU_03649.
- CO(2) + ADP + phosphoenolpyruvate <=> ATP + oxaloacetate in the intracellular. ATP:oxaloacetate carboxy-lyase (transphosphorylating;phosphoenolpyruvate-forming) (EC 4.1.1.49), encoded by ACICU_02913 or ACICU_03649 or MetaCyc_GI27_2962_MONOMER or MetaCyc_GI27_3723_MONOMER.
- H(+) + CO(2) + reduced ferredoxin + acetyl-CoA(4-) <=> CoA + oxidized ferredoxin + pyruvate in the intracellular. pyruvate:ferredoxin 2-oxidoreductase (CoA-acetylating) (EC 1.2.7.-, 1.2.7.1), encoded by ACICU_01735 or ACICU_01736 or ACICU_01737 or ACICU_01738 or ACICU_02953 or ACICU_03185 or ACICU_03524 or ACICU_03525.
- pyruvate + ATP <=> H(+) + ADP + phosphoenolpyruvate in the intracellular. ATP:pyruvate 2-O-phosphotransferase (EC 2.7.1.40), encoded by ACICU_00507 or ACICU_02367.
- H(+) + NADH(2-) + pyruvate <=> (S)-lactate + NAD(+) in the intracellular. (S)-Lactate:NAD+ oxidoreductase (EC 1.1.1.27), encoded by ACICU_00095 or MetaCyc_GI27_100_MONOMER or MetaCyc_GI27_2491_MONOMER.
- H(+) + NADH(2-) + acetaldehyde <=> ethanol + NAD(+) in the intracellular. ethanol:NAD+ oxidoreductase (EC 1.1.1.1, 1.1.1.6, 1.1.1.71, 1.1.1.78), encoded by ACICU_01808 or ACICU_02295 or ACICU_02973 or MetaCyc_GI27_1846_MONOMER.
- H(+) + NADPH + acetaldehyde <=> ethanol + NADP(+) in the intracellular. Ethanol:NADP+ oxidoreductase (EC 1.1.1.1, 1.1.1.184, 1.1.1.191, 1.1.1.2, 1.1.1.21, 1.1.1.215, 1.1.1.263, 1.1.1.265, 1.1.1.283, 1.1.1.71, 1.1.1.72, 1.1.1.79, 1.1.1.91), encoded by ACICU_01808 or ACICU_02295 or ACICU_02973.
- 2 H(+) + 2 ferrocytochrome c + acetaldehyde <=> 2 ferricytochrome c + ethanol in the intracellular. ethanol:cytochrome c oxidoreductase (EC 1.1.2.8), encoded by ACICU_01808 or ACICU_02295 or ACICU_02973.
- 2 H(+) + 2 a reduced cytochrome cL + acetaldehyde <=> ethanol + 2 Cytochrome cL in the intracellular. ethanol:cytochrome c oxidoreductase (EC 1.1.2.7), encoded by ACICU_01808 or ACICU_02295 or ACICU_02973.
- H(+) + NADH(2-) + Enzyme N6-(lipoyl)lysine <=> dihydrolipoylprotein + NAD(+) in the intracellular. enzyme N6-(dihydrolipoyl)lysine:NAD+ oxidoreductase (EC 1.8.1.4), encoded by ACICU_01738 or ACICU_02953 or ACICU_03185 or ACICU_02954 or ACICU_02955 or ACICU_01735 or ACICU_01736 or ACICU_01737 or ACICU_02656 or ACICU_03524 or ACICU_03525.
- H2O + D-fructofuranose 1,6-bisphosphate(4-) <=> beta-D-fructofuranose 6-phosphate(2-) + phosphate in the intracellular. D-Fructose-1,6-bisphosphate 1-phosphohydrolase (EC 3.1.3.11), encoded by ACICU_02839 or MetaCyc_GI27_2887_MONOMER or MetaCyc_GI27_3373_MONOMER.
- beta-D-fructofuranose 6-phosphate(2-) <=> alpha-D-glucose 6-phosphate(2-) in the intracellular. alpha-D-Glucose 6-phosphate ketol-isomerase (EC 5.3.1.9), encoded by ACICU_00090 or MetaCyc_GI27_95_MONOMER.
- alpha-D-glucose 6-phosphate(2-) <=> alpha-D-glucose 1-phosphate(2-) in the intracellular. alpha-D-Glucose 1-phosphate 1,6-phosphomutase (EC 5.4.2.10, 5.4.2.2, 5.4.2.5, 5.4.2.6, 5.4.2.8), encoded by ACICU_00838.
- alpha-D-glucose 6-phosphate(2-) <=> beta-D-glucose 6-phosphate(2-) in the intracellular. alpha-D-Glucose 6-phosphate ketol-isomerase (EC 5.1.3.15, 5.3.1.9), encoded by ACICU_00090.
- beta-D-fructofuranose 6-phosphate(2-) <=> beta-D-glucose 6-phosphate(2-) in the intracellular. D-glucose-6-phosphate aldose-ketose-isomerase (EC 5.3.1.9), encoded by ACICU_00090 or MetaCyc_GI27_95_MONOMER or MetaCyc_GI27_1722_MONOMER.
- H(+) + beta-D-glucose 6-phosphate(2-) + ADP <=> beta-D-glucose + ATP in the intracellular. ATP:beta-D-glucose 6-phosphotransferase (EC 2.7.1.1, 2.7.1.2), no gene assigned.
- beta-D-glucose <=> alpha-D-glucose in the intracellular. D-glucose 1-epimerase (EC 5.1.3.3), encoded by ACICU_00926.
- H(+) + D-fructofuranose 1,6-bisphosphate(4-) + ADP <=> ATP + beta-D-fructofuranose 6-phosphate(2-) in the intracellular. ATP:D-fructose-6-phosphate 1-phosphotransferase (EC 2.7.1.11), encoded by ACICU_02839.
- H(+) + AMP + D-fructofuranose 1,6-bisphosphate(4-) <=> ADP + beta-D-fructofuranose 6-phosphate(2-) in the intracellular. ADP:D-fructose-6-phosphate 1-phosphotransferase (EC 2.7.1.146), encoded by ACICU_02839.
- H(+) + 2,3-bisphosphonato-D-glycerate(5-) <=> 3-phosphonato-D-glyceroyl phosphate(4-) in the intracellular. 3-phospho-D-glycerate 1,2-phosphomutase (EC 5.4.2.1, 5.4.2.4), encoded by MetaCyc_GI27_266_MONOMER.

Genes: ACICU_01592, MetaCyc_GI27_1630_MONOMER, ACICU_01364, ACICU_02298, MetaCyc_GI27_134_MONOMER, MetaCyc_GI27_480_MONOMER, MetaCyc_GI27_519_MONOMER, MetaCyc_GI27_838_MONOMER, MetaCyc_GI27_951_MONOMER, MetaCyc_GI27_1168_MONOMER, MetaCyc_GI27_1173_MONOMER, MetaCyc_GI27_1369_MONOMER, MetaCyc_GI27_1372_MONOMER, MetaCyc_GI27_1401_MONOMER, MetaCyc_GI27_1405_MONOMER, MetaCyc_GI27_1406_MONOMER, MetaCyc_GI27_1925_MONOMER, MetaCyc_GI27_1975_MONOMER, MetaCyc_GI27_1987_MONOMER, MetaCyc_GI27_2002_MONOMER, MetaCyc_GI27_2336_MONOMER, MetaCyc_GI27_2476_MONOMER, MetaCyc_GI27_2655_MONOMER, MetaCyc_GI27_2661_MONOMER, MetaCyc_GI27_2705_MONOMER, MetaCyc_GI27_3399_MONOMER, MetaCyc_GI27_3550_MONOMER, ACICU_02656, ACICU_01808, ACICU_02295, ACICU_02973, MetaCyc_GI27_1846_MONOMER, ACICU_01735, ACICU_01736, ACICU_03525, ACICU_00551, ACICU_00552, ACICU_00919, ACICU_01737, ACICU_01738, ACICU_02953, ACICU_03185, ACICU_03524, MetaCyc_GI27_1773_MONOMER, MetaCyc_GI27_1774_MONOMER, MetaCyc_GI27_1776_MONOMER, MetaCyc_GI27_2703_MONOMER, MetaCyc_GI27_3599_MONOMER, ACICU_02007, MetaCyc_GI27_2045_MONOMER, ACICU_00255, ACICU_01946, MetaCyc_GI27_266_MONOMER, ACICU_01155, ACICU_02779, MetaCyc_GI27_1190_MONOMER, MetaCyc_GI27_2826_MONOMER, ACICU_00346, MetaCyc_GI27_362_MONOMER, ACICU_02839, MetaCyc_GI27_2887_MONOMER, MetaCyc_GI27_3373_MONOMER, ACICU_00090, MetaCyc_GI27_95_MONOMER, ACICU_00838, MetaCyc_GI27_1722_MONOMER, ACICU_00926, ACICU_02954, ACICU_02955, ACICU_01590, MetaCyc_GI27_1628_MONOMER, ACICU_02913, ACICU_03649, MetaCyc_GI27_2962_MONOMER, MetaCyc_GI27_3723_MONOMER, ACICU_00131, ACICU_02347, ACICU_03505, ACICU_00507, ACICU_02367, ACICU_00095, MetaCyc_GI27_100_MONOMER, MetaCyc_GI27_2491_MONOMER